Pathway: Alanine, aspartate and glutamate metabolism - Bacillus sp. S3
KEGG pathway baca00250
Organism: Bacillus sp. S3 (Prokaryotes > Bacteria > Bacilli > Bacillus)
Genes are placed on KEGG's reference pathway by orthology. The organism may not use every step.
Class: Metabolism > Amino acid metabolism

[Reactions]
4-Aminobutanoate <=> Succinate semialdehyde. 4-Aminobutanoate + 2-Oxoglutarate <=> Succinate semialdehyde + L-Glutamate (R01648, EC 2.6.1.19). Catalysed by 4-aminobutyrate aminotransferase: FAY30_12265.
L-Glutamate <=> Ammonia + 2-Oxoglutarate. L-Glutamate + NAD+ + H2O <=> 2-Oxoglutarate + Ammonia + NADH + H+ (R00243, EC 1.4.1.2, 1.4.1.3). Catalysed by glutamate dehydrogenase: FAY30_03795, FAY30_16105, FAY30_19625; glutamate dehydrogenase (NAD(P)+): FAY30_11905.
L-Glutamate <=> Ammonia + 2-Oxoglutarate. L-Glutamate + NADP+ + H2O <=> 2-Oxoglutarate + Ammonia + NADPH + H+ (R00248, EC 1.4.1.13, 1.4.1.3, 1.4.1.4). Catalysed by glutamate dehydrogenase (NAD(P)+): FAY30_11905; glutamate dehydrogenase (NADP+): FAY30_25520; glutamate synthase (NADPH) large chain: FAY30_06425.
L-Glutamine + 2-Oxoglutarate => L-Glutamate. 2 L-Glutamate + NADP+ <=> L-Glutamine + 2-Oxoglutarate + NADPH + H+ (R00114, EC 1.4.1.13). Catalysed by glutamate synthase (NADPH) large chain: FAY30_06425.
L-Glutamate => L-Glutamine. ATP + L-Glutamate + Ammonia <=> ADP + Orthophosphate + L-Glutamine (R00253, EC 6.3.1.2). Catalysed by glutamine synthetase: glnA (FAY30_09605), FAY30_12290.
L-Glutamine => Ammonia + L-Glutamate. L-Glutamine + H2O <=> L-Glutamate + Ammonia (R00256, EC 3.5.1.2, 6.3.5.5). Catalysed by glutaminase: glsA (FAY30_04335); carbamoyl-phosphate synthase large subunit: FAY30_01655, carB (FAY30_06280), carB (FAY30_08860); carbamoyl-phosphate synthase small subunit: FAY30_06275, carA (FAY30_08855); phosphoribosylformylglycinamidine synthase subunit PurQ / glutaminase: purQ (FAY30_01925).
L-Glutamine => Carbamoyl phosphate. 2 ATP + L-Glutamine + HCO3- + H2O <=> 2 ADP + Orthophosphate + L-Glutamate + Carbamoyl phosphate (R00575, EC 6.3.5.5). Catalysed by carbamoyl-phosphate synthase large subunit: FAY30_01655, carB; carbamoyl-phosphate synthase small subunit: FAY30_06275, carA.
2-Oxoglutaramate => 2-Oxoglutarate. 2-Oxoglutaramate + H2O <=> 2-Oxoglutarate + Ammonia (R00269, EC 3.5.1.3). Catalysed by omega-amidase: FAY30_08110.
L-Glutamine => D-Glucosamine 6-phosphate. L-Glutamine + D-Fructose 6-phosphate <=> L-Glutamate + D-Glucosamine 6-phosphate (R00768, EC 2.6.1.16). Catalysed by glutamine---fructose-6-phosphate transaminase (isomerizing): glmS (FAY30_00990), FAY30_24120.
L-Glutamine => 5-Phosphoribosylamine. 5-Phosphoribosylamine + Diphosphate + L-Glutamate <=> L-Glutamine + 5-Phospho-alpha-D-ribose 1-diphosphate + H2O (R01072, EC 2.4.2.14). Catalysed by amidophosphoribosyltransferase: FAY30_01935.
(S)-1-Pyrroline-5-carboxylate <=> L-Glutamate. (S)-1-Pyrroline-5-carboxylate + NAD+ + 2 H2O <=> L-Glutamate + NADH + H+ (R00707, EC 1.2.1.88). Catalysed by 1-pyrroline-5-carboxylate dehydrogenase: pruA (FAY30_02000), pruA (FAY30_03785).
(S)-1-Pyrroline-5-carboxylate <=> L-Glutamate. (S)-1-Pyrroline-5-carboxylate + NADP+ + 2 H2O <=> L-Glutamate + NADPH + H+ (R00708, EC 1.2.1.88). Catalysed by 1-pyrroline-5-carboxylate dehydrogenase: pruA.
Pyruvate => L-Alanine. L-Alanine + NAD+ + H2O <=> Pyruvate + Ammonia + NADH + H+ (R00396, EC 1.4.1.1). Catalysed by alanine dehydrogenase: ald (FAY30_06870), ald (FAY30_14105), ald (FAY30_18380).
2-Oxosuccinamate => Oxaloacetate. 2-Oxosuccinamate + H2O <=> Oxaloacetate + Ammonia (R00348, EC 3.5.1.3). Catalysed by omega-amidase: FAY30_08110.
L-Aspartate <=> Oxaloacetate. L-Aspartate + 2-Oxoglutarate <=> Oxaloacetate + L-Glutamate (R00355, EC 2.6.1.1). Catalysed by aspartate aminotransferase: FAY30_15825; aspartate aminotransferase: FAY30_02605.
L-Aspartate => Oxaloacetate. L-Aspartate + H2O + Oxygen <=> Oxaloacetate + Ammonia + Hydrogen peroxide (R00357, EC 1.4.3.16). Catalysed by L-aspartate oxidase: nadB (FAY30_04210).
L-Asparagine => L-Aspartate. L-Asparagine + H2O <=> L-Aspartate + Ammonia (R00485, EC 3.5.1.1). Catalysed by L-asparaginase: FAY30_16095.
L-Aspartate => Fumarate. L-Aspartate <=> Fumarate + Ammonia (R00490, EC 4.3.1.1). Catalysed by aspartate ammonia-lyase: aspA (FAY30_10020).
L-Aspartate <=> L-Asparagine. ATP + L-Aspartate + L-Glutamine + H2O <=> AMP + Diphosphate + L-Asparagine + L-Glutamate (R00578, EC 6.3.5.4). Catalysed by asparagine synthase (glutamine-hydrolysing): asnB (FAY30_07430), asnB (FAY30_18845).
L-Aspartate => N6-(1,2-Dicarboxyethyl)-AMP. GTP + IMP + L-Aspartate <=> GDP + Orthophosphate + N6-(1,2-Dicarboxyethyl)-AMP (R01135, EC 6.3.4.4). Catalysed by adenylosuccinate synthase: FAY30_25785.
N6-(1,2-Dicarboxyethyl)-AMP => Fumarate. N6-(1,2-Dicarboxyethyl)-AMP <=> Fumarate + AMP (R01083, EC 4.3.2.2). Catalysed by adenylosuccinate lyase: purB (FAY30_01910).
L-Aspartate => N-Carbamoyl-L-aspartate. Carbamoyl phosphate + L-Aspartate <=> Orthophosphate + N-Carbamoyl-L-aspartate (R01397, EC 2.1.3.2). Catalysed by aspartate carbamoyltransferase catalytic subunit: FAY30_08845.
L-Aspartate => N-(L-Arginino)succinate. ATP + L-Citrulline + L-Aspartate <=> AMP + Diphosphate + N-(L-Arginino)succinate (R01954, EC 6.3.4.5). Catalysed by argininosuccinate synthase: FAY30_06290.
N-(L-Arginino)succinate => Fumarate. N-(L-Arginino)succinate <=> Fumarate + L-Arginine (R01086, EC 4.3.2.1). Catalysed by argininosuccinate lyase: argH (FAY30_03660), argH (FAY30_06295).
